Pathway: Biosynthesis of amino acids - Paenibacillus riograndensis
KEGG pathway pri01230
Organism: Paenibacillus riograndensis (Prokaryotes > Bacteria > Bacilli > Paenibacillus)
Derived from the reference map by orthology, which does not show that the pathway is active here.
Class: Pathway map

[Valine/isoleucine biosynthesis, pyruvate => valine / 2-oxobutanoate => isoleucine (module M00019, complete in this genome)]
Step 1: Pyruvate => (S)-2-Acetolactate. (S)-2-Acetolactate + CO2 <=> 2 Pyruvate (R00226, EC 2.2.1.6). Catalysed by acetolactate synthase I/II/III large subunit: ilvB (PRIO_1586), PRIO_4515.
Step 2: (S)-2-Acetolactate <=> 3-Hydroxy-3-methyl-2-oxobutanoic acid (R05071, EC 1.1.1.86). Catalysed by ketol-acid reductoisomerase: ilvC (PRIO_1588).
Step 3: 3-Hydroxy-3-methyl-2-oxobutanoic acid => (R)-2,3-Dihydroxy-3-methylbutanoate. (R)-2,3-Dihydroxy-3-methylbutanoate + NADP+ <=> 3-Hydroxy-3-methyl-2-oxobutanoic acid + NADPH + H+ (R04440, EC 1.1.1.86). Catalysed by ketol-acid reductoisomerase: ilvC.
- Alternative to steps 2-3: (S)-2-Acetolactate => (R)-2,3-Dihydroxy-3-methylbutanoate. (R)-2,3-Dihydroxy-3-methylbutanoate + NADP+ <=> (S)-2-Acetolactate + NADPH + H+ (R04439, EC 1.1.1.86). Catalysed by ketol-acid reductoisomerase: ilvC.
Step 4: (R)-2,3-Dihydroxy-3-methylbutanoate => 3-Methyl-2-oxobutanoic acid. (R)-2,3-Dihydroxy-3-methylbutanoate <=> 3-Methyl-2-oxobutanoic acid + H2O (R04441, EC 4.2.1.9). Catalysed by dihydroxy-acid dehydratase: ilvD (PRIO_2029).
Step 5: 3-Methyl-2-oxobutanoic acid <=> L-Valine. L-Valine + 2-Oxoglutarate <=> 3-Methyl-2-oxobutanoic acid + L-Glutamate (R01214, EC 2.6.1.42). Catalysed by branched-chain amino acid aminotransferase: ilvE (PRIO_5359).
Step 6: New starting compound: 2-Oxobutanoate => (S)-2-Aceto-2-hydroxybutanoate. Pyruvate + 2-Oxobutanoate <=> (S)-2-Aceto-2-hydroxybutanoate + CO2 (R08648, EC 2.2.1.6). Catalysed by acetolactate synthase I/II/III large subunit: ilvB, PRIO_4515.
Step 7: (S)-2-Aceto-2-hydroxybutanoate <=> (R)-3-Hydroxy-3-methyl-2-oxopentanoate (R05069, EC 1.1.1.86). Catalysed by ketol-acid reductoisomerase: ilvC.
Step 8: (R)-3-Hydroxy-3-methyl-2-oxopentanoate => (R)-2,3-Dihydroxy-3-methylpentanoate. (R)-2,3-Dihydroxy-3-methylpentanoate + NADP+ <=> (R)-3-Hydroxy-3-methyl-2-oxopentanoate + NADPH + H+ (R05068, EC 1.1.1.86). Catalysed by ketol-acid reductoisomerase: ilvC.
Step 9: (R)-2,3-Dihydroxy-3-methylpentanoate => (S)-3-Methyl-2-oxopentanoic acid. (R)-2,3-Dihydroxy-3-methylpentanoate <=> (S)-3-Methyl-2-oxopentanoic acid + H2O (R05070, EC 4.2.1.9). Catalysed by dihydroxy-acid dehydratase: ilvD.
Step 10: (S)-3-Methyl-2-oxopentanoic acid <=> L-Isoleucine. L-Isoleucine + 2-Oxoglutarate <=> (S)-3-Methyl-2-oxopentanoic acid + L-Glutamate (R02199, EC 2.6.1.42). Catalysed by branched-chain amino acid aminotransferase: ilvE.

[Methionine biosynthesis, aspartate => homoserine => methionine (module M00017, complete in this genome)]
Step 1: L-Aspartate => 4-Phospho-L-aspartate. ATP + L-Aspartate <=> ADP + 4-Phospho-L-aspartate (R00480, EC 2.7.2.4). Catalysed by aspartate kinase: dapG (PRIO_4017), lysC (PRIO_4691).
Step 2: 4-Phospho-L-aspartate => L-Aspartate 4-semialdehyde. L-Aspartate 4-semialdehyde + Orthophosphate + NADP+ <=> 4-Phospho-L-aspartate + NADPH + H+ (R02291, EC 1.2.1.11). Catalysed by aspartate-semialdehyde dehydrogenase: asd (PRIO_3047).
Step 3: L-Aspartate 4-semialdehyde => L-Homoserine. L-Homoserine + NAD+ <=> L-Aspartate 4-semialdehyde + NADH + H+ (R01773, EC 1.1.1.3). Catalysed by homoserine dehydrogenase: hom (PRIO_5362). Alternatively: L-Homoserine + NADP+ <=> L-Aspartate 4-semialdehyde + NADPH + H+ (R01775, EC 1.1.1.3). Catalysed by homoserine dehydrogenase: hom.
Step 4: L-Homoserine => O-Succinyl-L-homoserine. Succinyl-CoA + L-Homoserine <=> CoA + O-Succinyl-L-homoserine (R01777, EC 2.3.1.46). Catalysed by homoserine O-succinyltransferase/O-acetyltransferase: metA (PRIO_2109).
Step 5: O-Succinyl-L-homoserine => L-Cystathionine. O-Succinyl-L-homoserine + L-Cysteine <=> L-Cystathionine + Succinate (R03260, EC 2.5.1.48). Catalysed by cystathionine gamma-synthase: mccB (PRIO_2110).
Step 6: From the product of step 3: L-Homoserine => O-Phospho-L-homoserine. ATP + L-Homoserine <=> ADP + O-Phospho-L-homoserine (R01771, EC 2.7.1.39). Catalysed by homoserine kinase: thrB (PRIO_5361); homoserine kinase type II: PRIO_1285.
Step 7: O-Phospho-L-homoserine => L-Cystathionine. Reaction R13363. No gene is listed for this step.
Step 8: L-Cystathionine => L-Homocysteine. L-Cystathionine + H2O <=> L-Homocysteine + Ammonia + Pyruvate (R01286, EC 4.4.1.13). Catalysed by cysteine-S-conjugate beta-lyase: patB (PRIO_2454).
Step 9: L-Homocysteine => L-Methionine. 5-Methyltetrahydrofolate + L-Homocysteine <=> Tetrahydrofolate + L-Methionine (R00946, EC 2.1.1.13). Catalysed by 5-methyltetrahydrofolate--homocysteine methyltransferase: PRIO_3835; methionine synthase / methylenetetrahydrofolate reductase (NADH): yitJ (PRIO_2929). Alternatively: 5-Methyltetrahydropteroyltri-L-glutamate + L-Homocysteine <=> Tetrahydropteroyltri-L-glutamate + L-Methionine (R04405, EC 2.1.1.14). Catalysed by 5-methyltetrahydropteroyltriglutamate--homocysteine methyltransferase: metE (PRIO_4746).

[Histidine biosynthesis, PRPP => histidine (module M00026, complete in this genome)]
Step 1: 5-Phospho-alpha-D-ribose 1-diphosphate => 1-(5-Phospho-D-ribosyl)-ATP. 1-(5-Phospho-D-ribosyl)-ATP + Diphosphate <=> ATP + 5-Phospho-alpha-D-ribose 1-diphosphate (R01071, EC 2.4.2.17). Catalysed by ATP phosphoribosyltransferase: hisG (PRIO_0158); ATP phosphoribosyltransferase regulatory subunit: PRIO_0157.
Step 2: 1-(5-Phospho-D-ribosyl)-ATP => Phosphoribosyl-AMP. 1-(5-Phospho-D-ribosyl)-ATP + H2O <=> Phosphoribosyl-AMP + Diphosphate (R04035, EC 3.6.1.31). Catalysed by phosphoribosyl-AMP cyclohydrolase / phosphoribosyl-ATP pyrophosphohydrolase: PRIO_0165.
Step 3: Phosphoribosyl-AMP => 5-(5-Phospho-D-ribosylaminoformimino)-1-(5-phosphoribosyl)-imidazole-4-carboxamide. Phosphoribosyl-AMP + H2O <=> 5-(5-Phospho-D-ribosylaminoformimino)-1-(5-phosphoribosyl)-imidazole-4-carboxamide (R04037, EC 3.5.4.19). Catalysed by phosphoribosyl-AMP cyclohydrolase / phosphoribosyl-ATP pyrophosphohydrolase: PRIO_0165.
Step 4: 5-(5-Phospho-D-ribosylaminoformimino)-1-(5-phosphoribosyl)-imidazole-4-carboxamide <=> N-(5'-Phospho-D-1'-ribulosylformimino)-5-amino-1-(5''-phospho-D-ribosyl)-4-imidazolecarboxamide (R04640, EC 5.3.1.16). Catalysed by phosphoribosylformimino-5-aminoimidazole carboxamide ribotide isomerase: hisA (PRIO_0162).
Step 5: N-(5'-Phospho-D-1'-ribulosylformimino)-5-amino-1-(5''-phospho-D-ribosyl)-4-imidazolecarboxamide => D-erythro-1-(Imidazol-4-yl)glycerol 3-phosphate. N-(5'-Phospho-D-1'-ribulosylformimino)-5-amino-1-(5''-phospho-D-ribosyl)-4-imidazolecarboxamide + L-Glutamine <=> D-erythro-1-(Imidazol-4-yl)glycerol 3-phosphate + 1-(5'-Phosphoribosyl)-5-amino-4-imidazolecarboxamide + L-Glutamate (R04558, EC 4.3.2.10). Catalysed by imidazole glycerol-phosphate synthase subunit HisF: hisF (PRIO_0164); imidazole glycerol-phosphate synthase subunit HisH: hisH (PRIO_0161).
Step 6: D-erythro-1-(Imidazol-4-yl)glycerol 3-phosphate => 3-(Imidazol-4-yl)-2-oxopropyl phosphate. D-erythro-1-(Imidazol-4-yl)glycerol 3-phosphate <=> 3-(Imidazol-4-yl)-2-oxopropyl phosphate + H2O (R03457, EC 4.2.1.19). Catalysed by imidazoleglycerol-phosphate dehydratase: hisB (PRIO_0160).
Step 7: 3-(Imidazol-4-yl)-2-oxopropyl phosphate => L-Histidinol phosphate. L-Histidinol phosphate + 2-Oxoglutarate <=> 3-(Imidazol-4-yl)-2-oxopropyl phosphate + L-Glutamate (R03243, EC 2.6.1.9). Catalysed by histidinol-phosphate aminotransferase: hisC (PRIO_4465).
Step 8: L-Histidinol phosphate => L-Histidinol. L-Histidinol phosphate + H2O <=> L-Histidinol + Orthophosphate (R03013, EC 3.1.3.15). Catalysed by histidinol-phosphatase (PHP family): PRIO_0166.
Step 9: L-Histidinol => L-Histidinal. L-Histidinol + NAD+ <=> L-Histidinal + NADH + H+ (R03012, EC 1.1.1.23). Catalysed by histidinol dehydrogenase: hisD (PRIO_0159).
Step 10: L-Histidinal => L-Histidine. L-Histidinal + H2O + NAD+ <=> L-Histidine + NADH + H+ (R01163, EC 1.1.1.23). Catalysed by histidinol dehydrogenase: hisD.

[Lysine biosynthesis, DAP aminotransferase pathway, aspartate => lysine (module M00527, complete in this genome)]
Step 1: L-Aspartate => 4-Phospho-L-aspartate. Reaction R00480 (dapG, lysC), as in step 1 of module M00017.
Step 2: 4-Phospho-L-aspartate => L-Aspartate 4-semialdehyde. Reaction R02291 (asd), as in step 2 of module M00017.
Step 3: L-Aspartate 4-semialdehyde => (2S,4S)-4-Hydroxy-2,3,4,5-tetrahydrodipicolinate. Reaction R10147. No gene is listed for this step.
Step 4: (2S,4S)-4-Hydroxy-2,3,4,5-tetrahydrodipicolinate => 2,3,4,5-Tetrahydrodipicolinate. 2,3,4,5-Tetrahydrodipicolinate + NAD+ + H2O <=> (2S,4S)-4-Hydroxy-2,3,4,5-tetrahydrodipicolinate + NADH + H+ (R04198, EC 1.17.1.8). Catalysed by 4-hydroxy-tetrahydrodipicolinate reductase: dapB (PRIO_4445). Alternatively: 2,3,4,5-Tetrahydrodipicolinate + NADP+ + H2O <=> (2S,4S)-4-Hydroxy-2,3,4,5-tetrahydrodipicolinate + NADPH + H+ (R04199, EC 1.17.1.8). Catalysed by 4-hydroxy-tetrahydrodipicolinate reductase: dapB.
Step 5: 2,3,4,5-Tetrahydrodipicolinate => LL-2,6-Diaminoheptanedioate. LL-2,6-Diaminoheptanedioate + 2-Oxoglutarate <=> 2,3,4,5-Tetrahydrodipicolinate + L-Glutamate + H2O (R07613, EC 2.6.1.83). Catalysed by LL-diaminopimelate aminotransferase: dapL (PRIO_5105).
Step 6: LL-2,6-Diaminoheptanedioate <=> meso-2,6-Diaminoheptanedioate (R02735, EC 5.1.1.7). Catalysed by diaminopimelate epimerase: dapF (PRIO_2922).
Step 7: meso-2,6-Diaminoheptanedioate => L-Lysine. meso-2,6-Diaminoheptanedioate <=> L-Lysine + CO2 (R00451, EC 4.1.1.20). Catalysed by diaminopimelate decarboxylase: lysA (PRIO_4551).

[Shikimate pathway, phosphoenolpyruvate + erythrose-4P => chorismate (module M00022, complete in this genome)]
Step 1: Phosphoenolpyruvate + D-Erythrose 4-phosphate => 2-Dehydro-3-deoxy-D-arabino-heptonate 7-phosphate. Phosphoenolpyruvate + D-Erythrose 4-phosphate + H2O <=> 2-Dehydro-3-deoxy-D-arabino-heptonate 7-phosphate + Orthophosphate (R01826, EC 2.5.1.54). Catalysed by 3-deoxy-7-phosphoheptulonate synthase: aroF (PRIO_2125); 3-deoxy-7-phosphoheptulonate synthase / chorismate mutase: aroA3 (PRIO_5980).
Step 2: 2-Dehydro-3-deoxy-D-arabino-heptonate 7-phosphate => 3-Dehydroquinate. 2-Dehydro-3-deoxy-D-arabino-heptonate 7-phosphate <=> 3-Dehydroquinate + Orthophosphate (R03083, EC 4.2.3.4). Catalysed by 3-dehydroquinate synthase: PRIO_1107, aroB (PRIO_4473).
Step 3: 3-Dehydroquinate => 3-Dehydroshikimate. 3-Dehydroquinate <=> 3-Dehydroshikimate + H2O (R03084, EC 4.2.1.10). Catalysed by 3-dehydroquinate dehydratase I: aroD (PRIO_1034).
Step 4: 3-Dehydroshikimate => Shikimate. Shikimate + NADP+ <=> 3-Dehydroshikimate + NADPH + H+ (R02413, EC 1.1.1.25). Catalysed by shikimate dehydrogenase: PRIO_1877.
Step 5: Shikimate => Shikimate 3-phosphate. ATP + Shikimate <=> ADP + Shikimate 3-phosphate (R02412, EC 2.7.1.71). Catalysed by shikimate kinase: aroK (PRIO_2871).
Step 6: Shikimate 3-phosphate => 5-O-(1-Carboxyvinyl)-3-phosphoshikimate. Phosphoenolpyruvate + Shikimate 3-phosphate <=> Orthophosphate + 5-O-(1-Carboxyvinyl)-3-phosphoshikimate (R03460, EC 2.5.1.19). Catalysed by 3-phosphoshikimate 1-carboxyvinyltransferase: PRIO_1789, aroA1 (PRIO_2873).
Step 7: 5-O-(1-Carboxyvinyl)-3-phosphoshikimate => Chorismate. 5-O-(1-Carboxyvinyl)-3-phosphoshikimate <=> Chorismate + Orthophosphate (R01714, EC 4.2.3.5). Catalysed by chorismate synthase: aroC1 (PRIO_1273), aroC3 (PRIO_4474).

[Glycolysis, core module involving three-carbon compounds (module M00002, complete in this genome)]
Step 1: Glycerone phosphate <=> D-Glyceraldehyde 3-phosphate. D-Glyceraldehyde 3-phosphate <=> Glycerone phosphate (R01015, EC 5.3.1.1). Catalysed by triosephosphate isomerase (TIM): tpiA (PRIO_0186).
Step 2: D-Glyceraldehyde 3-phosphate <=> 3-Phospho-D-glyceroyl phosphate. D-Glyceraldehyde 3-phosphate + Orthophosphate + NAD+ <=> 3-Phospho-D-glyceroyl phosphate + NADH + H+ (R01061, EC 1.2.1.12). Catalysed by glyceraldehyde 3-phosphate dehydrogenase (phosphorylating): gap1 (PRIO_0184), gap3 (PRIO_3484), gap5 (PRIO_5246).
Step 3: 3-Phospho-D-glyceroyl phosphate <=> 3-Phospho-D-glycerate. ATP + 3-Phospho-D-glycerate <=> ADP + 3-Phospho-D-glyceroyl phosphate (R01512, EC 2.7.2.3). Catalysed by phosphoglycerate kinase: pgk (PRIO_0185).
Step 4: 3-Phospho-D-glycerate <=> 2-Phospho-D-glycerate. 2-Phospho-D-glycerate <=> 3-Phospho-D-glycerate (R01518, EC 5.4.2.11, 5.4.2.12). Catalysed by 2,3-bisphosphoglycerate-dependent phosphoglycerate mutase: PRIO_1364, gpmA (PRIO_5604); 2,3-bisphosphoglycerate-independent phosphoglycerate mutase: gpmI (PRIO_0187); 2,3-bisphosphoglycerate-dependent phosphoglycerate mutase: PRIO_1317.
Step 5: 2-Phospho-D-glycerate <=> Phosphoenolpyruvate. 2-Phospho-D-glycerate <=> Phosphoenolpyruvate + H2O (R00658, EC 4.2.1.11). Catalysed by enolase 1/2/3: eno (PRIO_0188).
Step 6: Phosphoenolpyruvate => Pyruvate. ATP + Pyruvate <=> ADP + Phosphoenolpyruvate (R00200, EC 2.7.1.40). Catalysed by pyruvate kinase: pyk (PRIO_2339), PRIO_2385.

[Ornithine biosynthesis, glutamate => ornithine (module M00028, complete in this genome)]
Step 1: L-Glutamate => N-Acetyl-L-glutamate. Acetyl-CoA + L-Glutamate <=> CoA + N-Acetyl-L-glutamate (R00259, EC 2.3.1.1). Catalysed by amino-acid N-acetyltransferase: PRIO_5227; glutamate N-acetyltransferase / amino-acid N-acetyltransferase: argJ (PRIO_6245); N-acetylglutamate synthase: PRIO_0565.
Step 2: N-Acetyl-L-glutamate => N-Acetyl-L-glutamate 5-phosphate. ATP + N-Acetyl-L-glutamate <=> ADP + N-Acetyl-L-glutamate 5-phosphate (R02649, EC 2.7.2.8). Catalysed by acetylglutamate kinase: PRIO_6244.
Step 3: N-Acetyl-L-glutamate 5-phosphate => N-Acetyl-L-glutamate 5-semialdehyde. N-Acetyl-L-glutamate 5-semialdehyde + Orthophosphate + NADP+ <=> N-Acetyl-L-glutamate 5-phosphate + NADPH + H+ (R03443, EC 1.2.1.38). Catalysed by N-acetyl-gamma-glutamyl-phosphate reductase: argC (PRIO_6246).
Step 4: N-Acetyl-L-glutamate 5-semialdehyde => N-Acetylornithine. N-Acetylornithine + 2-Oxoglutarate <=> N-Acetyl-L-glutamate 5-semialdehyde + L-Glutamate (R02283, EC 2.6.1.11). Catalysed by acetylornithine/N-succinyldiaminopimelate aminotransferase: argD (PRIO_6242).
Step 5: N-Acetylornithine => L-Ornithine. N-Acetylornithine + L-Glutamate <=> L-Ornithine + N-Acetyl-L-glutamate (R02282, EC 2.3.1.35). Catalysed by glutamate N-acetyltransferase / amino-acid N-acetyltransferase: argJ.

[Pentose phosphate pathway, non-oxidative phase, fructose-6P => ribose-5P (module M00007, complete in this genome)]
Step 1: D-Fructose 6-phosphate + D-Glyceraldehyde 3-phosphate <=> D-Erythrose 4-phosphate + D-Xylulose 5-phosphate (R01067, EC 2.2.1.1). Catalysed by transketolase: tkt (PRIO_1486).
Step 2: D-Erythrose 4-phosphate + D-Fructose 6-phosphate <=> Sedoheptulose 7-phosphate + D-Glyceraldehyde 3-phosphate. Sedoheptulose 7-phosphate + D-Glyceraldehyde 3-phosphate <=> D-Erythrose 4-phosphate + D-Fructose 6-phosphate (R08575, EC 2.2.1.2). Catalysed by transaldolase: tal2-1 (PRIO_0966), tal2-2 (PRIO_3002).
Step 3: Sedoheptulose 7-phosphate + D-Glyceraldehyde 3-phosphate <=> D-Ribose 5-phosphate + D-Xylulose 5-phosphate (R01641, EC 2.2.1.1). Catalysed by transketolase: tkt.
Step 4: D-Xylulose 5-phosphate <=> D-Ribulose 5-phosphate. D-Ribulose 5-phosphate <=> D-Xylulose 5-phosphate (R01529, EC 5.1.3.1). Catalysed by ribulose-phosphate 3-epimerase: rpe (PRIO_2943).
Step 5: D-Ribulose 5-phosphate <=> D-Ribose 5-phosphate. D-Ribose 5-phosphate <=> D-Ribulose 5-phosphate (R01056, EC 5.3.1.6). Catalysed by ribose 5-phosphate isomerase A: PRIO_3007.

[Serine biosynthesis, glycerate-3P => serine (module M00020, complete in this genome)]
Step 1: 3-Phospho-D-glycerate <=> 3-Phosphonooxypyruvate. 3-Phospho-D-glycerate + NAD+ <=> 3-Phosphonooxypyruvate + NADH + H+ (R01513, EC 1.1.1.95). Catalysed by D-3-phosphoglycerate dehydrogenase / 2-oxoglutarate reductase: serA (PRIO_4511).
Step 2: 3-Phosphonooxypyruvate <=> O-Phospho-L-serine. O-Phospho-L-serine + 2-Oxoglutarate <=> 3-Phosphonooxypyruvate + L-Glutamate (R04173, EC 2.6.1.52). Catalysed by phosphoserine aminotransferase: serC (PRIO_2129).
Step 3: O-Phospho-L-serine => L-Serine. O-Phospho-L-serine + H2O <=> L-Serine + Orthophosphate (R00582, EC 3.1.3.3). Catalysed by phosphoserine phosphatase: ysaA (PRIO_3837).

[Formaldehyde assimilation, ribulose monophosphate pathway (module M00345, complete in this genome)]
Step 1: D-Ribulose 5-phosphate + Formaldehyde <=> D-arabino-Hex-3-ulose 6-phosphate (R05338, EC 4.1.2.43). Catalysed by 3-hexulose-6-phosphate synthase: PRIO_3567, hxlA (PRIO_6499).
Step 2: D-arabino-Hex-3-ulose 6-phosphate <=> D-Fructose 6-phosphate. Reaction R05339. No gene is listed for this step.
Step 3: D-Fructose 6-phosphate <=> D-Fructose 1,6-bisphosphate. ATP + D-Fructose 6-phosphate <=> ADP + D-Fructose 1,6-bisphosphate (R00756, EC 2.7.1.11). Catalysed by 6-phosphofructokinase 1: pfkA (PRIO_2548); 6-phosphofructokinase 2: pfkB (PRIO_2107).
Step 4: D-Fructose 1,6-bisphosphate <=> D-Glyceraldehyde 3-phosphate. D-Fructose 1,6-bisphosphate <=> Glycerone phosphate + D-Glyceraldehyde 3-phosphate (R01068, EC 4.1.2.13). Catalysed by fructose-bisphosphate aldolase, class I: fda (PRIO_2384); fructose-bisphosphate aldolase, class II: fba (PRIO_0120).

[Citrate cycle, first carbon oxidation, oxaloacetate => 2-oxoglutarate (module M00010, complete in this genome)]
Step 1: Oxaloacetate + Acetyl-CoA => Citrate. Citrate + CoA <=> Acetyl-CoA + H2O + Oxaloacetate (R00351, EC 2.3.3.1, 2.3.3.5). Catalysed by citrate synthase: citA (PRIO_3079); 2-methylcitrate synthase: citZ (PRIO_2346).
Step 2: Citrate => Isocitrate. Citrate <=> cis-Aconitate + H2O (R01325, EC 4.2.1.3). Catalysed by aconitate hydratase A / 2-methylisocitrate dehydratase: citB (PRIO_0735). Then: Isocitrate <=> cis-Aconitate + H2O (R01900, EC 4.2.1.3). Catalysed by aconitate hydratase A / 2-methylisocitrate dehydratase: citB. Alternatively: Citrate <=> Isocitrate (R01324, EC 4.2.1.3). Catalysed by aconitate hydratase A / 2-methylisocitrate dehydratase: citB.
Step 3: Isocitrate => 2-Oxoglutarate. Isocitrate + NADP+ <=> Oxalosuccinate + NADPH + H+ (R01899, EC 1.1.1.42). Catalysed by isocitrate dehydrogenase: icd (PRIO_2347). Then: Oxalosuccinate <=> 2-Oxoglutarate + CO2 (R00268, EC 1.1.1.42). Catalysed by isocitrate dehydrogenase: icd. Alternatively: Isocitrate + NADP+ <=> 2-Oxoglutarate + CO2 + NADPH + H+ (R00267, EC 1.1.1.42). Catalysed by isocitrate dehydrogenase: icd.

[Arginine biosynthesis, ornithine => arginine (module M00844, complete in this genome)]
Step 1: Carbamoyl phosphate + L-Ornithine => L-Citrulline. Carbamoyl phosphate + L-Ornithine <=> Orthophosphate + L-Citrulline (R01398, EC 2.1.3.3). Catalysed by ornithine carbamoyltransferase: argF (PRIO_6241).
Step 2: L-Citrulline + L-Aspartate => N-(L-Arginino)succinate. ATP + L-Citrulline + L-Aspartate <=> AMP + Diphosphate + N-(L-Arginino)succinate (R01954, EC 6.3.4.5). Catalysed by argininosuccinate synthase: argG (PRIO_6240).
Step 3: N-(L-Arginino)succinate => L-Arginine + Fumarate. N-(L-Arginino)succinate <=> Fumarate + L-Arginine (R01086, EC 4.3.2.1). Catalysed by argininosuccinate lyase: argH (PRIO_6239).

[Cysteine biosynthesis, serine => cysteine (module M00021, complete in this genome)]
Step 1: L-Serine => O-Acetyl-L-serine. L-Serine + Acetyl-CoA <=> O-Acetyl-L-serine + CoA (R00586, EC 2.3.1.30). Catalysed by serine O-acetyltransferase: cysE (PRIO_6158).
Step 2: O-Acetyl-L-serine + Hydrogen sulfide => L-Cysteine. O-Acetyl-L-serine + Hydrogen sulfide <=> L-Cysteine + Acetate (R00897, EC 2.5.1.47). Catalysed by cysteine synthase: cysK1 (PRIO_0067), ytkP (PRIO_2771), cysK3 (PRIO_3146).

[Proline biosynthesis, glutamate => proline (module M00015, complete in this genome)]
Step 1: L-Glutamate => L-Glutamyl 5-phosphate. ATP + L-Glutamate <=> ADP + L-Glutamyl 5-phosphate (R00239, EC 2.7.2.11). Catalysed by glutamate 5-kinase: proB (PRIO_4422).
Step 2: L-Glutamyl 5-phosphate => L-Glutamate 5-semialdehyde. L-Glutamate 5-semialdehyde + Orthophosphate + NADP+ <=> L-Glutamyl 5-phosphate + NADPH + H+ (R03313, EC 1.2.1.41). Catalysed by glutamate-5-semialdehyde dehydrogenase: proA (PRIO_4423).
Step 3: L-Glutamate 5-semialdehyde => (S)-1-Pyrroline-5-carboxylate. L-Glutamate 5-semialdehyde <=> (S)-1-Pyrroline-5-carboxylate + H2O (R03314). Non-enzymatic.
Step 4: (S)-1-Pyrroline-5-carboxylate => L-Proline. Reaction R01251. No gene is listed for this step.

[Tryptophan biosynthesis, chorismate => tryptophan (module M00023, partly present)]
Step 1: Chorismate => Anthranilate. Chorismate + Ammonia <=> Anthranilate + Pyruvate + H2O (R00985, EC 4.1.3.27). Catalysed by anthranilate synthase component I: trpE (PRIO_4471). Alternatively: Chorismate + L-Glutamine <=> Anthranilate + Pyruvate + L-Glutamate (R00986, EC 4.1.3.27). Catalysed by anthranilate synthase component I: trpE.
Step 2: Anthranilate => N-(5-Phospho-D-ribosyl)anthranilate. N-(5-Phospho-D-ribosyl)anthranilate + Diphosphate <=> Anthranilate + 5-Phospho-alpha-D-ribose 1-diphosphate (R01073, EC 2.4.2.18). Catalysed by anthranilate phosphoribosyltransferase: PRIO_3408, trpD (PRIO_4470).
Step 3: N-(5-Phospho-D-ribosyl)anthranilate <=> 1-(2-Carboxyphenylamino)-1-deoxy-D-ribulose 5-phosphate (R03509, EC 5.3.1.24). Catalysed by phosphoribosylanthranilate isomerase: PRIO_4468.
Step 4: 1-(2-Carboxyphenylamino)-1-deoxy-D-ribulose 5-phosphate => Indoleglycerol phosphate. 1-(2-Carboxyphenylamino)-1-deoxy-D-ribulose 5-phosphate <=> Indoleglycerol phosphate + CO2 + H2O (R03508, EC 4.1.1.48). Catalysed by indole-3-glycerol phosphate synthase: trpC (PRIO_4469).
Step 5: Indoleglycerol phosphate => L-Tryptophan. L-Serine + Indoleglycerol phosphate <=> L-Tryptophan + D-Glyceraldehyde 3-phosphate + H2O (R02722, EC 4.2.1.20). Catalysed by tryptophan synthase alpha chain: trpA (PRIO_4466); tryptophan synthase beta chain: trpB (PRIO_4467).

[Phenylalanine biosynthesis, chorismate => phenylpyruvate => phenylalanine (module M00024, partly present)]
Step 1: Chorismate <=> Prephenate (R01715, EC 5.4.99.5). Catalysed by chorismate mutase: PRIO_4472; chorismate mutase: PRIO_5363; 3-deoxy-7-phosphoheptulonate synthase / chorismate mutase: aroA3.
Step 2: Prephenate => Phenylpyruvate. Prephenate <=> Phenylpyruvate + H2O + CO2 (R01373, EC 4.2.1.51). Catalysed by prephenate dehydratase: PRIO_5360.
Step 3: Phenylpyruvate => L-Phenylalanine. L-Phenylalanine + 2-Oxoglutarate <=> Phenylpyruvate + L-Glutamate (R00694, EC 2.6.1.1, 2.6.1.9). Catalysed by aspartate aminotransferase: PRIO_0335; histidinol-phosphate aminotransferase: hisC.

[Tyrosine biosynthesis, chorismate => HPP => tyrosine (module M00025, partly present)]
Step 1: Chorismate => Prephenate. Reaction R01715 (PRIO_4472, PRIO_5363, aroA3), as in step 1 of module M00024.
Step 2: Prephenate => 3-(4-Hydroxyphenyl)pyruvate. Prephenate + NAD+ <=> 3-(4-Hydroxyphenyl)pyruvate + CO2 + NADH + H+ (R01728, EC 1.3.1.12). Catalysed by prephenate dehydrogenase: PRIO_4464.
Step 3: 3-(4-Hydroxyphenyl)pyruvate => L-Tyrosine. L-Tyrosine + 2-Oxoglutarate <=> 3-(4-Hydroxyphenyl)pyruvate + L-Glutamate (R00734, EC 2.6.1.1, 2.6.1.9). Catalysed by aspartate aminotransferase: PRIO_0335; histidinol-phosphate aminotransferase: hisC.

[Isoleucine biosynthesis, pyruvate => 2-oxobutanoate (module M00535, partly present)]
Step 1: Pyruvate => (R)-2-Methylmalate. Reaction R07399. No gene is listed for this step.
Step 2: (R)-2-Methylmalate => 2-Methylmaleate. (R)-2-Methylmalate <=> 2-Methylmaleate + H2O (R03896, EC 4.2.1.35). Catalysed by 3-isopropylmalate/(R)-2-methylmalate dehydratase large subunit: leuC (PRIO_4418); 3-isopropylmalate/(R)-2-methylmalate dehydratase small subunit: leuD (PRIO_4417).
Step 3: 2-Methylmaleate => D-erythro-3-Methylmalate. 2-Methylmaleate + H2O <=> D-erythro-3-Methylmalate (R03898, EC 4.2.1.35). Catalysed by 3-isopropylmalate/(R)-2-methylmalate dehydratase large subunit: leuC; 3-isopropylmalate/(R)-2-methylmalate dehydratase small subunit: leuD.
Step 4: D-erythro-3-Methylmalate => 2-Oxobutanoate. 2-Oxobutanoate + CO2 + NADH + H+ <=> D-erythro-3-Methylmalate + NAD+ (R00994, EC 1.1.1.85). Catalysed by 3-isopropylmalate dehydrogenase: leuB (PRIO_1597), leuB2 (PRIO_3528).

[Cysteine biosynthesis, methionine => cysteine (module M00609, partly present)]
Step 1: L-Methionine => S-Adenosyl-L-methionine. Orthophosphate + Diphosphate + S-Adenosyl-L-methionine <=> ATP + L-Methionine + H2O (R00177, EC 2.5.1.6). Catalysed by S-adenosylmethionine synthetase: metK (PRIO_6292).
Step 2: S-Adenosyl-L-methionine => S-Adenosyl-L-homocysteine. Reaction R10404. No gene is listed for this step.
Step 3: S-Adenosyl-L-homocysteine => S-Ribosyl-L-homocysteine. S-Adenosyl-L-homocysteine + H2O <=> S-Ribosyl-L-homocysteine + Adenine (R00194, EC 3.2.2.9). Catalysed by adenosylhomocysteine nucleosidase: mtnN (PRIO_1508), PRIO_2890.
Step 4: S-Ribosyl-L-homocysteine => L-Homocysteine. S-Ribosyl-L-homocysteine <=> (S)-4,5-Dihydroxypentane-2,3-dione + L-Homocysteine (R01291, EC 4.4.1.21). Catalysed by S-ribosylhomocysteine lyase: luxS (PRIO_1502).
Step 5: L-Homocysteine => L-Cystathionine. Reaction R10305. No gene is listed for this step.
Step 6: L-Cystathionine => L-Cysteine. Reaction R01001. No gene is listed for this step.

[Further reactions]
- N-Succinyl-2-L-amino-6-oxoheptanedioate => N-Succinyl-LL-2,6-diaminoheptanedioate. N-Succinyl-LL-2,6-diaminoheptanedioate + 2-Oxoglutarate <=> N-Succinyl-2-L-amino-6-oxoheptanedioate + L-Glutamate (R04475, EC 2.6.1.17). Catalysed by acetylornithine/N-succinyldiaminopimelate aminotransferase: argD.
- L-2-Amino-6-oxoheptanedioate => meso-2,6-Diaminoheptanedioate. meso-2,6-Diaminoheptanedioate + NADP+ + H2O <=> L-2-Amino-6-oxoheptanedioate + Ammonia + NADPH + H+ (R02755, EC 1.4.1.16). Catalysed by diaminopimelate dehydrogenase: ddh (PRIO_3117).
- L-Threonine => 2-Oxobutanoate. L-Threonine <=> 2-Oxobutanoate + Ammonia (R00996, EC 4.3.1.19). Catalysed by threonine dehydratase: ilvA (PRIO_0797).
- L-Arginine => L-Ornithine + Urea. L-Arginine + H2O <=> L-Ornithine + Urea (R00551, EC 3.5.3.1). Catalysed by arginase: PRIO_4186.
- O-Phospho-L-homoserine => L-Threonine. O-Phospho-L-homoserine + H2O <=> L-Threonine + Orthophosphate (R01466, EC 4.2.3.1). Catalysed by threonine synthase: thrC (PRIO_1058).
- L-Arogenate => L-Phenylalanine. L-Arogenate <=> L-Phenylalanine + H2O + CO2 (R00691, EC 4.2.1.51). Catalysed by prephenate dehydratase: PRIO_5360.
- D-Ribose 5-phosphate => 5-Phospho-alpha-D-ribose 1-diphosphate. ATP + D-Ribose 5-phosphate <=> AMP + 5-Phospho-alpha-D-ribose 1-diphosphate (R01049, EC 2.7.6.1). Catalysed by ribose-phosphate pyrophosphokinase: prs1 (PRIO_0039), prs3 (PRIO_0167).
- 3-Methyl-2-oxobutanoic acid => alpha-Isopropylmalate. alpha-Isopropylmalate + CoA <=> Acetyl-CoA + 3-Methyl-2-oxobutanoic acid + H2O (R01213, EC 2.3.3.13). Catalysed by 2-isopropylmalate synthase: leuA1 (PRIO_1246), leuA3 (PRIO_1589), PRIO_2567.
- alpha-Isopropylmalate => (2R,3S)-3-Isopropylmalate. (2R,3S)-3-Isopropylmalate <=> alpha-Isopropylmalate (R10170, EC 4.2.1.33). Catalysed by 3-isopropylmalate/(R)-2-methylmalate dehydratase large subunit: leuC; 3-isopropylmalate/(R)-2-methylmalate dehydratase small subunit: leuD.
- (2R,3S)-3-Isopropylmalate => 4-Methyl-2-oxopentanoate. (2R,3S)-3-Isopropylmalate + NAD+ <=> 4-Methyl-2-oxopentanoate + CO2 + NADH + H+ (R10052, EC 1.1.1.85). Catalysed by 3-isopropylmalate dehydrogenase: leuB, leuB2.
- L-Aspartate <=> Oxaloacetate. L-Aspartate + 2-Oxoglutarate <=> Oxaloacetate + L-Glutamate (R00355, EC 2.6.1.1). Catalysed by aspartate aminotransferase: PRIO_0335.
- L-Aspartate => L-Asparagine. ATP + L-Aspartate + L-Glutamine + H2O <=> AMP + Diphosphate + L-Asparagine + L-Glutamate (R00578, EC 6.3.5.4). Catalysed by asparagine synthase (glutamine-hydrolysing): PRIO_0981, asnO (PRIO_5500).
- L-Glutamate => L-Glutamine. ATP + L-Glutamate + Ammonia <=> ADP + Orthophosphate + L-Glutamine (R00253, EC 6.3.1.2). Catalysed by glutamine synthetase: glnA1 (PRIO_2126), PRIO_3736, glnA3 (PRIO_3849).
- L-Glutamine => L-Glutamate. 2 L-Glutamate + NADP+ <=> L-Glutamine + 2-Oxoglutarate + NADPH + H+ (R00114, EC 1.4.1.13). Catalysed by glutamate synthase (NADPH) large chain: gltB1 (PRIO_1226); glutamate synthase (NADPH) small chain: GLT1 (PRIO_0459), gltB3 (PRIO_3812).
- Glycine <=> L-Serine. 5,10-Methylenetetrahydrofolate + Glycine + H2O <=> Tetrahydrofolate + L-Serine (R00945, EC 2.1.2.1). Catalysed by glycine hydroxymethyltransferase: glyA1 (PRIO_3494), glyA3 (PRIO_6329).
- L-Serine => Pyruvate. L-Serine <=> Pyruvate + Ammonia (R00220, EC 4.3.1.17, 4.3.1.19). Catalysed by L-serine dehydratase: PRIO_0566; threonine dehydratase: ilvA.
- O-Phospho-L-serine => L-Cysteine. O-Phospho-L-serine + Hydrogen sulfide <=> L-Cysteine + Orthophosphate (R07274, EC 2.5.1.47). Catalysed by cysteine synthase: cysK1, ytkP, cysK3.
- L-Histidinol => L-Histidine. L-Histidinol + 2 NAD+ + H2O <=> L-Histidine + 2 NADH + 2 H+ (R01158, EC 1.1.1.23). Catalysed by histidinol dehydrogenase: hisD.
- L-Leucine <=> 4-Methyl-2-oxopentanoate. L-Leucine + 2-Oxoglutarate <=> 4-Methyl-2-oxopentanoate + L-Glutamate (R01090, EC 2.6.1.42). Catalysed by branched-chain amino acid aminotransferase: ilvE.

[Modules complete in this genome]
- Lysine biosynthesis, DAP dehydrogenase pathway, aspartate => lysine (M00526)
- Lysine biosynthesis, DAP aminotransferase pathway, aspartate => lysine (M00527)
- Valine/isoleucine biosynthesis, pyruvate => valine / 2-oxobutanoate => isoleucine (M00019)
- Serine biosynthesis, glycerate-3P => serine (M00020)
- Cysteine biosynthesis, serine => cysteine (M00021)
- Shikimate pathway, phosphoenolpyruvate + erythrose-4P => chorismate (M00022)
- Histidine biosynthesis, PRPP => histidine (M00026)
- Ornithine biosynthesis, glutamate => ornithine (M00028)
- Formaldehyde assimilation, ribulose monophosphate pathway (M00345)
- Citrate cycle, first carbon oxidation, oxaloacetate => 2-oxoglutarate (M00010)
- Glycolysis, core module involving three-carbon compounds (M00002)
- PRPP biosynthesis, ribose-5P => PRPP (M00005)
- Pentose phosphate pathway, non-oxidative phase, fructose-6P => ribose-5P (M00007)
- Proline biosynthesis, glutamate => proline (M00015)
- Methionine biosynthesis, aspartate => homoserine => methionine (M00017)
- Threonine biosynthesis, aspartate => homoserine => threonine (M00018)
- Isoleucine biosynthesis, threonine => 2-oxobutanoate => isoleucine (M00570)
- Pentose phosphate pathway, archaea, fructose-6P => ribose-5P (M00580)
- Leucine biosynthesis, 2-oxoisovalerate => 2-oxoisocaproate (M00432)
- Arginine biosynthesis, ornithine => arginine (M00844)
